1101_or_mb1_mdr_rdr_dp_mb2_lib_bz_fix (JorgeAEP/JorgeEspejel_MasterThesis): Transport
Organism: an organism or community that the file does not name
146 reactions and 189 genes.
The model file names no subsystems; reactions are grouped by the subsystem or pathway that their identifiers have in BiGG, VMH, KEGG or MetaCyc, so a group may be only a fragment of its pathway.

1. 2 Phosphoglycolate transport inout via proton symport
   2-Phosphoglycolate [extracellular space] + H+ [extracellular space] ⇌ 2-Phosphoglycolate [cytosol] + H+ [cytosol]

2. MNXR68734
   4-Hydroxy-benzyl alcohol [extracellular space] ⇌ 4-Hydroxy-benzyl alcohol [cytosol]

3. Trans-4-Hydroxy-L-proline transport (transport mechanism unknown - evidence from biolog data)
   Trans 4 Hydroxy L proline [extracellular space] ⇌ Trans 4 Hydroxy L proline [cytosol]

4. N-Acetyl-D-glucosamine transport via PEP:Pyr PTS
   N-Acetyl-D-glucosamine [extracellular space] + Phosphoenolpyruvate [cytosol] → N-Acetyl-D-glucosamine 6-phosphate [cytosol] + Pyruvate [cytosol]
   Genes: HAOEBK_05418 or (HAOEBK_05418 and HAOEBK_05907)

5. Galactose transport via PTS
   Phosphoenolpyruvate [cytosol] + D-Galactose [extracellular space] ⇌ Pyruvate [cytosol] + D-Galactose 6-phosphate [cytosol]
   Genes: HAOEBK_05418

6. L-alanine transport via ABC system
   L-Alanine [extracellular space] + ATP [cytosol] + H2O [cytosol] → ADP [cytosol] + L-Alanine [cytosol] + H+ [cytosol] + Phosphate [cytosol]
   Genes: HAOEBK_01121 or HAOEBK_01670 or HAOEBK_05290 or (HAOEBK_00370 and HAOEBK_00371 and HAOEBK_01748 and HAOEBK_04961 and HAOEBK_04962)

7. ARBT6Pt
   Arbutin 6-phosphate [extracellular space] ⇌ Arbutin 6-phosphate [cytosol]

8. Arbutin transport via PEPPyr PTS
   Arbutin [extracellular space] + Phosphoenolpyruvate [cytosol] → Arbutin 6-phosphate [cytosol] + Pyruvate [cytosol]
   Genes: HAOEBK_05418 or (HAOEBK_05418 and HAOEBK_05907)

9. L-arabinose transport via ABC system, EC 3.6.3.17
   L-Arabinose [extracellular space] + ATP [cytosol] + H2O [cytosol] → ADP [cytosol] + L-Arabinose [cytosol] + H+ [cytosol] + Phosphate [cytosol]
   Genes: HAOEBK_04917 or (HAOEBK_00320 and HAOEBK_00321 and HAOEBK_04917)

10. L-arabinose transport via proton symport
   L-Arabinose [extracellular space] + H+ [extracellular space] → L-Arabinose [cytosol] + H+ [cytosol]
   Genes: HAOEBK_00321 or HAOEBK_03951

11. L-ascorbate transport via PEP:Pyr PTS
   L-Ascorbate [extracellular space] + Phosphoenolpyruvate [cytosol] → L-ascorbate-6-phosphate [cytosol] + Pyruvate [cytosol]
   Genes: HAOEBK_05418

12. Arsenite transport via diffusion (extracellular to cytoplasm)
   Arsenite [cytosol] ⇌ Arsenite [extracellular space]
   Genes: HAOEBK_06111

13. Arsenate transporter
   Arsenate [cytosol] → Arsenate [extracellular space]
   Genes: HAOEBK_06111

14. L-aspartate transport via ABC system, EC 3.6.3.21
   L-Aspartate [extracellular space] + ATP [cytosol] + H2O [cytosol] → ADP [cytosol] + L-Aspartate [cytosol] + H+ [cytosol] + Phosphate [cytosol]
   Genes: HAOEBK_01121 or HAOEBK_01670 or HAOEBK_05290 or (HAOEBK_01121 and HAOEBK_02062) or (HAOEBK_01121 and HAOEBK_05710)

15. Biotin ABC transporter
   ATP [cytosol] + Biotin [extracellular space] + H2O [cytosol] → ADP [cytosol] + Biotin [cytosol] + H+ [cytosol] + Phosphate [cytosol]
   Genes: HAOEBK_02885

16. Butanesulfonate transport via ABC system
   ATP [cytosol] + Butanesulfonate [extracellular space] + H2O [cytosol] → ADP [cytosol] + Butanesulfonate [cytosol] + H+ [cytosol] + Phosphate [cytosol]
   Genes: HAOEBK_01685 and HAOEBK_04935

17. Calcium transport inout via proton antiporter
   Calcium [cytosol] + H+ [extracellular space] → Calcium [extracellular space] + H+ [cytosol]
   Genes: HAOEBK_04686

18. Cytochrome c peroxidase
   2 Ferrocytochrome c C42H53FeN8O6S2 [cytosol] + Hydrogen peroxide [periplasm] + 2 H+ [periplasm] → 2 Ferricytochrome c C42H52FeN8O6S2 [cytosol] + 2 H2O [periplasm]
   Genes: HAOEBK_06180

19. Choline transport via ABC system
   ATP [cytosol] + Choline [extracellular space] + H2O [cytosol] → ADP [cytosol] + Choline [cytosol] + H+ [cytosol] + Phosphate [cytosol]
   Genes: HAOEBK_00968

20. Choline sulfate transport in via ABC system
   ATP [cytosol] + Choline sulfate [extracellular space] + H2O [cytosol] → ADP [cytosol] + Choline sulfate [cytosol] + H+ [cytosol] + Phosphate [cytosol]
   Genes: HAOEBK_00968

21. Cobalt transport via ABC system
   ATP [cytosol] + Co2+ [extracellular space] + H2O [cytosol] → ADP [cytosol] + Co2+ [cytosol] + H+ [cytosol] + Phosphate [cytosol]
   Genes: HAOEBK_00703 or HAOEBK_04143 or HAOEBK_04499 or (HAOEBK_02886 and HAOEBK_02887)

22. L-carnitine transport via ABC system
   ATP [cytosol] + L-Carnitine [extracellular space] + H2O [cytosol] → ADP [cytosol] + L-Carnitine [cytosol] + H+ [cytosol] + Phosphate [cytosol]
   Genes: HAOEBK_00968

23. Crotonobetaine transport in via ABC system
   ATP [cytosol] + Crotonobetaine [extracellular space] + H2O [cytosol] → ADP [cytosol] + Crotonobetaine [cytosol] + H+ [cytosol] + Phosphate [cytosol]
   Genes: HAOEBK_00968

24. L-cysteine transport via ABC system, EC 3.6.3.21
   ATP [cytosol] + L-Cysteine [extracellular space] + H2O [cytosol] → ADP [cytosol] + L-Cysteine [cytosol] + H+ [cytosol] + Phosphate [cytosol]
   Genes: HAOEBK_01121 or HAOEBK_01670 or HAOEBK_05290 or (HAOEBK_05288 and HAOEBK_05289 and HAOEBK_05290)

25. Major Facilitator(MFS) TCDB:2.A.1.14.6
   Chloride [extracellular space] ⇌ Chloride [cytosol]
   Genes: HAOEBK_05346

26. D-alanine transport via proton symport
   D-Alanine [extracellular space] + H+ [extracellular space] → D-Alanine [cytosol] + H+ [cytosol]
   Genes: HAOEBK_00217

27. Dextrin transport in via proton symport
   Dextrin [extracellular space] + H+ [extracellular space] → Dextrin [cytosol] + H+ [cytosol]

28. Dipeptide transport via ABC system  ala asp
   Ala L asp L [extracellular space] + ATP [cytosol] + H2O [cytosol] → ADP [cytosol] + Ala L asp L [cytosol] + H+ [cytosol] + Phosphate [cytosol]
   Genes: HAOEBK_00198 and HAOEBK_00703 and HAOEBK_00704 and HAOEBK_01385

29. Dipeptide transport via ABC system  gly glu
   ATP [cytosol] + Gly glu L [extracellular space] + H2O [cytosol] → ADP [cytosol] + Gly glu L [cytosol] + H+ [cytosol] + Phosphate [cytosol]
   Genes: HAOEBK_00198 and HAOEBK_00703 and HAOEBK_00704 and HAOEBK_01385

30. Dipeptide transport via ABC system  met ala
   ATP [cytosol] + H2O [cytosol] + Met L ala L C8H16N2O3S [extracellular space] → ADP [cytosol] + H+ [cytosol] + Met L ala L C8H16N2O3S [cytosol] + Phosphate [cytosol]
   Genes: HAOEBK_00198 and HAOEBK_00703 and HAOEBK_00704 and HAOEBK_01385

31. Dipeptide transport via ABC system  gly asp
   ATP [cytosol] + Gly asp L [extracellular space] + H2O [cytosol] → ADP [cytosol] + Gly asp L [cytosol] + H+ [cytosol] + Phosphate [cytosol]
   Genes: HAOEBK_00198 and HAOEBK_00703 and HAOEBK_00704 and HAOEBK_01385

32. Dipeptide transport via ABC system  gly pro L
   ATP [cytosol] + Gly pro L C7H12N2O3 [extracellular space] + H2O [cytosol] → ADP [cytosol] + Gly pro L C7H12N2O3 [cytosol] + H+ [cytosol] + Phosphate [cytosol]
   Genes: HAOEBK_00198 and HAOEBK_00703 and HAOEBK_00704 and HAOEBK_01385

33. Dipeptide transport via ABC system  cgly
   ATP [cytosol] + Cys Gly [extracellular space] + H2O [cytosol] → ADP [cytosol] + Cys Gly [cytosol] + H+ [cytosol] + Phosphate [cytosol]
   Genes: HAOEBK_00198 and HAOEBK_00703 and HAOEBK_00704 and HAOEBK_01385

34. Dipeptide transport via ABC system  ala glu
   Ala L glu L [extracellular space] + ATP [cytosol] + H2O [cytosol] → ADP [cytosol] + Ala L glu L [cytosol] + H+ [cytosol] + Phosphate [cytosol]
   Genes: HAOEBK_00198 and HAOEBK_00703 and HAOEBK_00704 and HAOEBK_01385

35. Dipeptide transport via ABC system  gly asn
   ATP [cytosol] + Gly asn L [extracellular space] + H2O [cytosol] → ADP [cytosol] + Gly asn L [cytosol] + H+ [cytosol] + Phosphate [cytosol]
   Genes: HAOEBK_00198 and HAOEBK_00703 and HAOEBK_00704 and HAOEBK_01385

36. 5-Deoxy-D-ribose transport by diffusion
   5'-deoxyribose [cytosol] → 5'-deoxyribose [extracellular space]

37. S-methyl-5-thio-D-ribose 1-phosphate transport via diffusion
   5-Methylthio-5-deoxy-D-ribulose 1-phosphate [cytosol] → 5-Methylthio-5-deoxy-D-ribulose 1-phosphate [extracellular space]

38. 1-deoxy-d-xyluose transport
   1-deoxy-D-xylulose [extracellular space] ⇌ 1-deoxy-D-xylulose [periplasm]

39. Ethanolamine transport inout via proton symport
   Ethanolamine [extracellular space] + H+ [extracellular space] → Ethanolamine [cytosol] + H+ [cytosol]
   Genes: HAOEBK_01825

40. Ethanesulfonate transport via ABC system
   ATP [cytosol] + Ethanesulfonate [extracellular space] + H2O [cytosol] → ADP [cytosol] + Ethanesulfonate [cytosol] + H+ [cytosol] + Phosphate [cytosol]
   Genes: HAOEBK_01685 and HAOEBK_04935

41. Iron (II) transport via ABC system
   ATP [cytosol] + Fe2+ [extracellular space] + H2O [cytosol] → ADP [cytosol] + Fe2+ [cytosol] + H+ [cytosol] + Phosphate [cytosol]
   Genes: HAOEBK_00425 or (HAOEBK_00423 and HAOEBK_06041)

42. Iron (III) transport via ABC system, EC 3.6.3.30
   ATP [cytosol] + Iron (Fe3+) [extracellular space] + H2O [cytosol] → ADP [cytosol] + Iron (Fe3+) [cytosol] + H+ [cytosol] + Phosphate [cytosol]
   Genes: HAOEBK_00451 or HAOEBK_01329 or HAOEBK_02977 or HAOEBK_02978 or HAOEBK_02979 or HAOEBK_06041 or (HAOEBK_00451 and HAOEBK_02977) or (HAOEBK_00451 and HAOEBK_02979) or (HAOEBK_00451 and HAOEBK_06041) or (HAOEBK_02977 and HAOEBK_02978) or (HAOEBK_02977 and HAOEBK_02979) or (HAOEBK_02978 and HAOEBK_02979) or (HAOEBK_02978 and HAOEBK_06041) or (HAOEBK_02979 and HAOEBK_06041) or (HAOEBK_00451 and HAOEBK_02977 and HAOEBK_02979) or (HAOEBK_00451 and HAOEBK_02979 and HAOEBK_06041) or (HAOEBK_02977 and HAOEBK_02978 and HAOEBK_02979) or (HAOEBK_02978 and HAOEBK_02979 and HAOEBK_06041)

43. Iron  III  dicitrate transport via ABC system
   ATP [cytosol] + 2 Citrate [extracellular space] + Iron (Fe3+) [extracellular space] + H2O [cytosol] → ADP [cytosol] + 2 Citrate [cytosol] + Iron (Fe3+) [cytosol] + H+ [cytosol] + Phosphate [cytosol]
   Genes: HAOEBK_00451 or (HAOEBK_00167 and HAOEBK_00423)

44. Folate transport via proton simport
   Folate [extracellular space] + H+ [extracellular space] → Folate [cytosol] + H+ [cytosol]

45. D-fructose transport via PEP:Pyr PTS
   D-Fructose [extracellular space] + Phosphoenolpyruvate [cytosol] → D-Fructose 1-phosphate [cytosol] + Pyruvate [cytosol]
   Genes: HAOEBK_05908 or (HAOEBK_02241 and HAOEBK_05418) or (HAOEBK_05418 and HAOEBK_05907) or (HAOEBK_02241 and HAOEBK_05418 and HAOEBK_05907)

46. Fumarate reversible transport via symport
   Fumarate [extracellular space] + H+ [extracellular space] → Fumarate [cytosol] + H+ [cytosol]
   Genes: HAOEBK_01152

47. G6P_Bt
   Beta D glucose 6 phosphate [extracellular space] ⇌ Beta D glucose 6 phosphate [cytosol]

48. D-galactonate transport via proton symport, reversible
   D-Galactonate [extracellular space] + H+ [extracellular space] → D-Galactonate [cytosol] + H+ [cytosol]
   Genes: HAOEBK_01013

49. Galactomannan transport via ABC system
   ATP [cytosol] + Galactomannan(n=4 repeat units mannose, alpha-1,4 man) [extracellular space] + H2O [cytosol] → ADP [cytosol] + Galactomannan(n=4 repeat units mannose, alpha-1,4 man) [cytosol] + H+ [cytosol] + Phosphate [cytosol]
   Genes: HAOEBK_00197 and HAOEBK_00607 and HAOEBK_01021

50. Galactomannan transport via ABC system
   ATP [cytosol] + Galactomannan(n=6 repeat units mannose, alpha-1,4 man) [extracellular space] + H2O [cytosol] → ADP [cytosol] + Galactomannan(n=6 repeat units mannose, alpha-1,4 man) [cytosol] + H+ [cytosol] + Phosphate [cytosol]
   Genes: HAOEBK_00197 and HAOEBK_00607 and HAOEBK_01021

51. Galactitol transport via PEP:Pyr PTS
   Galactitol [extracellular space] + Phosphoenolpyruvate [cytosol] → Galactitol 1-phosphate [cytosol] + Pyruvate [cytosol]
   Genes: HAOEBK_05418 or (HAOEBK_05418 and HAOEBK_05907)

52. D galactose transport in via proton symport
   D-Galactose [extracellular space] + H+ [extracellular space] → D-Galactose [cytosol] + H+ [cytosol]
   Genes: HAOEBK_03951

53. D-glucosamine transport via PEP:Pyr PTS
   D-Glucosamine [extracellular space] + Phosphoenolpyruvate [cytosol] → D-Glucosamine 6-phosphate [cytosol] + Pyruvate [cytosol]
   Genes: HAOEBK_05418 or (HAOEBK_05418 and HAOEBK_05907)

54. Glucomannan transport via ABC system
   ATP [cytosol] + Glucomannan (n=4 repeat units, glc beta-1,4 man) [extracellular space] + H2O [cytosol] → ADP [cytosol] + Glucomannan (n=4 repeat units, glc beta-1,4 man) [cytosol] + H+ [cytosol] + Phosphate [cytosol]
   Genes: HAOEBK_00197 and HAOEBK_00607 and HAOEBK_01021

55. Glucomannan transport via ABC system
   ATP [cytosol] + Glucomannan (n=6 repeat units, glc beta-1,4 man) [extracellular space] + H2O [cytosol] → ADP [cytosol] + Glucomannan (n=6 repeat units, glc beta-1,4 man) [cytosol] + H+ [cytosol] + Phosphate [cytosol]
   Genes: HAOEBK_00197 and HAOEBK_00607 and HAOEBK_01021

56. D-gluconate transport via proton symport, reversible
   D-Gluconate [extracellular space] + H+ [extracellular space] → D-Gluconate [cytosol] + H+ [cytosol]
   Genes: HAOEBK_00297

57. D-glucose transport via ABC system, EC 3.6.3.17
   ATP [cytosol] + D-Glucose [extracellular space] + H2O [cytosol] → ADP [cytosol] + D-Glucose [cytosol] + H+ [cytosol] + Phosphate [cytosol]
   Genes: (HAOEBK_00321 and HAOEBK_04430) or (HAOEBK_00318 and HAOEBK_00321 and HAOEBK_01661) or (HAOEBK_01003 and HAOEBK_01004 and HAOEBK_01090 and HAOEBK_05467)

58. D-glucose transport via PEP:Pyr PTS
   D-Glucose [extracellular space] + Phosphoenolpyruvate [cytosol] → D-Glucose 6-phosphate [cytosol] + Pyruvate [cytosol]
   Genes: HAOEBK_05418 or (HAOEBK_05418 and HAOEBK_05907)

59. L-glutamine transport via ABC system, EC 3.6.3.21
   ATP [cytosol] + L-Glutamine [extracellular space] + H2O [cytosol] → ADP [cytosol] + L-Glutamine [cytosol] + H+ [cytosol] + Phosphate [cytosol]
   Genes: HAOEBK_01121 or HAOEBK_01670 or HAOEBK_05290 or HAOEBK_05523 or (HAOEBK_05710 and HAOEBK_05995) or (HAOEBK_00867 and HAOEBK_00968 and HAOEBK_01429) or (HAOEBK_05288 and HAOEBK_05289 and HAOEBK_05290)

60. L-glutamate transport via ABC system, EC 3.6.3.21
   ATP [cytosol] + L-Glutamate [extracellular space] + H2O [cytosol] → ADP [cytosol] + L-Glutamate [cytosol] + H+ [cytosol] + Phosphate [cytosol]
   Genes: HAOEBK_01121 or HAOEBK_01670 or HAOEBK_05290 or (HAOEBK_01121 and HAOEBK_01670) or (HAOEBK_01121 and HAOEBK_02062) or (HAOEBK_01121 and HAOEBK_05710)

61. Glycine betaine transport via ABC system
   ATP [cytosol] + Glycine betaine [extracellular space] + H2O [cytosol] → ADP [cytosol] + Glycine betaine [cytosol] + H+ [cytosol] + Phosphate [cytosol]
   Genes: HAOEBK_00968 or (HAOEBK_01766 and HAOEBK_01775) or (HAOEBK_01766 and HAOEBK_04261) or (HAOEBK_00095 and HAOEBK_01766 and HAOEBK_01767)

62. Glycine betaine transport via proton symport, reversible
   Glycine betaine [extracellular space] + H+ [extracellular space] → Glycine betaine [cytosol] + H+ [cytosol]
   Genes: HAOEBK_00494

63. Sn-Glycerol 3-phosphate transport via ABC system, EC 3.6.3.20
   ATP [cytosol] + Glycerol 3-phosphate [extracellular space] + H2O [cytosol] → ADP [cytosol] + Glycerol 3-phosphate [cytosol] + H+ [cytosol] + Phosphate [cytosol]
   Genes: (HAOEBK_01211 and HAOEBK_01662) or (HAOEBK_01401 and HAOEBK_04430 and HAOEBK_06222)

64. Glycine transport via ABC system
   ATP [cytosol] + Glycine [periplasm] + H2O [cytosol] → ADP [cytosol] + Glycine [cytosol] + H+ [cytosol] + Phosphate [cytosol]
   Genes: (HAOEBK_00268 and HAOEBK_00269 and HAOEBK_00509) or (HAOEBK_03855 and HAOEBK_03856 and HAOEBK_03857 and HAOEBK_03858)

65. Glutathione transport
   ATP [cytosol] + Reduced glutathione [extracellular space] + H2O [cytosol] → ADP [cytosol] + Reduced glutathione [cytosol] + H+ [cytosol] + Phosphate [cytosol]
   Genes: HAOEBK_01383 or HAOEBK_01467 or (HAOEBK_00445 and HAOEBK_01383) or (HAOEBK_01121 and HAOEBK_05289) or (HAOEBK_01383 and HAOEBK_04806) or (HAOEBK_05289 and HAOEBK_05290)

66. H2s transport (diffusion)
   Hydrogen sulfide [cytosol] ⇌ Hydrogen sulfide [extracellular space]
   Genes: none (spontaneous)

67. Bicarbonate transport via ABC
   ATP [cytosol] + H2O [cytosol] + Bicarbonate [extracellular space] → ADP [cytosol] + H+ [cytosol] + Bicarbonate [cytosol] + Phosphate [cytosol]
   Genes: HAOEBK_00535

68. Hexadecanoate transport via proton symport
   H+ [periplasm] + Hexadecanoate (n-C16:0) [periplasm] → H+ [cytosol] + Hexadecanoate (n-C16:0) [cytosol]
   Genes: HAOEBK_04038

69. Heme transport via ABC system, EC 3.6.3.41
   ATP [cytosol] + H2O [cytosol] + Protoheme [extracellular space] → ADP [cytosol] + H+ [cytosol] + Protoheme [cytosol] + Phosphate [cytosol]
   Genes: HAOEBK_05732

70. Hexanesulfonate transport via ABC system
   ATP [cytosol] + H2O [cytosol] + Hexanesulfonate [extracellular space] → ADP [cytosol] + H+ [cytosol] + Hexanesulfonate [cytosol] + Phosphate [cytosol]
   Genes: HAOEBK_01685 and HAOEBK_04935

71. L-histidine transport via ABC system, EC 3.6.3.21
   ATP [cytosol] + H2O [cytosol] + L-Histidine [extracellular space] → ADP [cytosol] + H+ [cytosol] + L-Histidine [cytosol] + Phosphate [cytosol]
   Genes: HAOEBK_01121 or HAOEBK_01670 or HAOEBK_02401 or HAOEBK_02402 or HAOEBK_02403 or HAOEBK_05290

72. Hydroxymethl pyrimidine phosphate ABC transport
   4-Amino-5-hydroxymethyl-2-methylpyrimidine [extracellular space] + ATP [cytosol] + H2O [cytosol] → 4-Amino-5-hydroxymethyl-2-methylpyrimidine [cytosol] + ADP [cytosol] + H+ [cytosol] + Phosphate [cytosol]
   Genes: HAOEBK_02886

73. Ydroxyphenylacetate transport in via proton symporter
   4-Hydroxyphenylacetate [extracellular space] + H+ [extracellular space] → 4-Hydroxyphenylacetate [cytosol] + H+ [cytosol]

74. L-isoleucine transport via ABC system
   ATP [cytosol] + H2O [cytosol] + L-Isoleucine [extracellular space] → ADP [cytosol] + H+ [cytosol] + L-Isoleucine [cytosol] + Phosphate [cytosol]
   Genes: HAOEBK_01121 or HAOEBK_01670 or HAOEBK_05290 or (HAOEBK_00370 and HAOEBK_00371 and HAOEBK_01748 and HAOEBK_04961 and HAOEBK_04962)

75. Inositol transport in via ABC transport
   ATP [cytosol] + H2O [cytosol] + Myo-Inositol [extracellular space] → ADP [cytosol] + H+ [cytosol] + Myo-Inositol [cytosol] + Phosphate [cytosol]
   Genes: HAOEBK_01090

76. Isethionate transport via ABC system
   ATP [cytosol] + H2O [cytosol] + Isethionate [extracellular space] → ADP [cytosol] + H+ [cytosol] + Isethionate [cytosol] + Phosphate [cytosol]
   Genes: HAOEBK_01685 and HAOEBK_04935

77. Potassium ABC transporter, EC 3.6.3.10, 3.6.3.12
   ATP [cytosol] + H2O [cytosol] + Potassium [extracellular space] → ADP [cytosol] + H+ [cytosol] + Potassium [cytosol] + Phosphate [cytosol]
   Genes: HAOEBK_01855 and HAOEBK_01856 and HAOEBK_01858

78. Lactose transport via ABC system (import)
   ATP [cytosol] + H2O [cytosol] + Lactose [extracellular space] → ADP [cytosol] + H+ [cytosol] + Lactose [cytosol] + Phosphate [cytosol]
   Genes: (HAOEBK_00321 and HAOEBK_04430) or (HAOEBK_00710 and HAOEBK_00712 and HAOEBK_00713)

79. Cysteate transport via ABC system
   L-Cysteate [extracellular space] + ATP [cytosol] + H2O [cytosol] → L-Cysteate [cytosol] + ADP [cytosol] + H+ [cytosol] + Phosphate [cytosol]
   Genes: HAOEBK_01685 and HAOEBK_04935

80. L-leucine transport via ABC system
   ATP [cytosol] + H2O [cytosol] + L-Leucine [extracellular space] → ADP [cytosol] + H+ [cytosol] + L-Leucine [cytosol] + Phosphate [cytosol]
   Genes: HAOEBK_01121 or HAOEBK_01670 or HAOEBK_05290 or (HAOEBK_00370 and HAOEBK_00371 and HAOEBK_01748 and HAOEBK_04961 and HAOEBK_04962)

81. L leucine reversible transport via proton symport
   H+ [extracellular space] + L-Leucine [extracellular space] → H+ [cytosol] + L-Leucine [cytosol]
   Genes: HAOEBK_00687

82. L lysine transport out via proton antiport reversible
   H+ [extracellular space] + L-Lysine [cytosol] → H+ [cytosol] + L-Lysine [extracellular space]
   Genes: HAOEBK_00752 or HAOEBK_02219

83. MALTHPabc
   ATP [cytosol] + H2O [cytosol] + Maltoheptaose [extracellular space] → ADP [cytosol] + H+ [cytosol] + Maltoheptaose [cytosol] + Phosphate [cytosol]
   Genes: HAOEBK_01003 and HAOEBK_01004 and HAOEBK_01090

84. Maltohexaose transport via ABC system
   ATP [cytosol] + H2O [cytosol] + Maltohexaose [extracellular space] → ADP [cytosol] + H+ [cytosol] + Maltohexaose [cytosol] + Phosphate [cytosol]
   Genes: HAOEBK_00058 and HAOEBK_00100 and HAOEBK_01211

85. Maltotriose transport via ABC system, EC 3.6.3
   ATP [cytosol] + H2O [cytosol] + Maltotriose [extracellular space] → ADP [cytosol] + H+ [cytosol] + Maltotriose [cytosol] + Phosphate [cytosol]
   Genes: HAOEBK_06223 or (HAOEBK_00058 and HAOEBK_00100 and HAOEBK_01211)

86. Maltose transport via ABC system, EC 3.6.3.19
   ATP [cytosol] + H2O [cytosol] + Maltose [extracellular space] → ADP [cytosol] + H+ [cytosol] + Maltose [cytosol] + Phosphate [cytosol]
   Genes: HAOEBK_00058 or HAOEBK_00280 or HAOEBK_00998 or HAOEBK_06223 or (HAOEBK_00100 and HAOEBK_01211) or (HAOEBK_00321 and HAOEBK_04430) or (HAOEBK_04430 and HAOEBK_05400) or (HAOEBK_00318 and HAOEBK_00321 and HAOEBK_01661) or (HAOEBK_01003 and HAOEBK_01004 and HAOEBK_01090 and HAOEBK_05467)

87. Maltose transport via PEP:Pyr PTS
   Maltose [extracellular space] + Phosphoenolpyruvate [cytosol] → Maltose 6'-phosphate [cytosol] + Pyruvate [cytosol]
   Genes: HAOEBK_05418 or (HAOEBK_05418 and HAOEBK_05907)

88. D-Malate transport (transport mechanism unknown - evidence from biolog data)
   D-Malate [extracellular space] ⇌ D-Malate [cytosol]

89. Mannotetraose transport via ABC transporter
   ATP [cytosol] + H2O [cytosol] + Mannotetraose [extracellular space] → ADP [cytosol] + H+ [cytosol] + Mannotetraose [cytosol] + Phosphate [cytosol]

90. D-mannose transport via PEP:Pyr PTS
   D-Mannose [extracellular space] + Phosphoenolpyruvate [cytosol] → D-Mannose 6-phosphate [cytosol] + Pyruvate [cytosol]
   Genes: HAOEBK_02241 or HAOEBK_05418 or HAOEBK_05908 or (HAOEBK_05418 and HAOEBK_05907)

91. D-methionine transport via ABC system
   ATP [cytosol] + H2O [cytosol] + D-Methionine [extracellular space] → ADP [cytosol] + H+ [cytosol] + D-Methionine [cytosol] + Phosphate [cytosol]
   Genes: HAOEBK_01199 or HAOEBK_05290 or HAOEBK_05523

92. L methionine R oxide transport via ABC system
   ATP [cytosol] + H2O [cytosol] + L methionine R oxide [extracellular space] → ADP [cytosol] + H+ [cytosol] + L methionine R oxide [cytosol] + Phosphate [cytosol]
   Genes: HAOEBK_01199 or HAOEBK_05290

93. L methionine S oxide transport via ABC system
   ATP [cytosol] + H2O [cytosol] + L Methionine S oxide [extracellular space] → ADP [cytosol] + H+ [cytosol] + L Methionine S oxide [cytosol] + Phosphate [cytosol]
   Genes: HAOEBK_01199 or HAOEBK_05290

94. L-methionine transport via ABC system
   ATP [cytosol] + H2O [cytosol] + L-Methionine [extracellular space] → ADP [cytosol] + H+ [cytosol] + L-Methionine [cytosol] + Phosphate [cytosol]
   Genes: HAOEBK_01121 or HAOEBK_01198 or HAOEBK_01199 or HAOEBK_01670 or HAOEBK_05290

95. Magnesium transport in/out via permease (no H+)
   Magnesium [cytosol] ⇌ Magnesium [extracellular space]
   Genes: HAOEBK_02983

96. Mannitol transport via PEP:Pyr PTS
   D-Mannitol [extracellular space] + Phosphoenolpyruvate [cytosol] → D-Mannitol 1-phosphate [cytosol] + Pyruvate [cytosol]
   Genes: HAOEBK_05418 or (HAOEBK_05418 and HAOEBK_05907)

97. Manganese transport via ABC system, EC 3.6.3.35
   ATP [cytosol] + H2O [cytosol] + Manganese [extracellular space] → ADP [cytosol] + H+ [cytosol] + Manganese [cytosol] + Phosphate [cytosol]
   Genes: HAOEBK_03800

98. Manganese transport in via proton symport
   H+ [extracellular space] + Manganese [extracellular space] → H+ [cytosol] + Manganese [cytosol]
   Genes: HAOEBK_00640

99. Molybdate transport via ABC system, EC 3.6.3.29
   ATP [cytosol] + H2O [cytosol] + Molybdate [extracellular space] → ADP [cytosol] + H+ [cytosol] + Molybdate [cytosol] + Phosphate [cytosol]
   Genes: HAOEBK_00968 or HAOEBK_02726 or HAOEBK_02976 or (HAOEBK_02976 and HAOEBK_02980)

100. Methanesulfonate transport via ABC system
   ATP [cytosol] + H2O [cytosol] + Methanesulfonate [extracellular space] → ADP [cytosol] + H+ [cytosol] + Methanesulfonate [cytosol] + Phosphate [cytosol]
   Genes: HAOEBK_01685 and HAOEBK_04935

101. Sodium proton antiporter (H:NA is 2)
   2 H+ [extracellular space] + Sodium [cytosol] → 2 H+ [cytosol] + Sodium [extracellular space]
   Genes: HAOEBK_03089 or (HAOEBK_03088 and HAOEBK_03090)

102. Nickel transport via ABC system, EC 3.6.3.24
   ATP [cytosol] + H2O [cytosol] + Nickel [extracellular space] → ADP [cytosol] + H+ [cytosol] + Nickel [cytosol] + Phosphate [cytosol]
   Genes: HAOEBK_00445 or HAOEBK_00703 or (HAOEBK_00199 and HAOEBK_00447 and HAOEBK_00703)

103. Nitrate transport in via proton symport
   H+ [extracellular space] + Nitrate [extracellular space] → H+ [cytosol] + Nitrate [cytosol]
   Genes: HAOEBK_05651

104. PHDCAt
   Phenol palmitic acid [extracellular space] ⇌ Phenol palmitic acid [cytosol]

105. Phosphate transport via ABC system, EC 3.6.3.27
   ATP [cytosol] + H2O [cytosol] + Phosphate [extracellular space] → ADP [cytosol] + H+ [cytosol] + 2 Phosphate [cytosol]
   Genes: HAOEBK_02337 or (HAOEBK_02334 and HAOEBK_02335 and HAOEBK_02336 and HAOEBK_02337)

106. Ppdima translocase
   Phenol phthiocerol dimycocerosate (Mtb) [cytosol] → Phenol phthiocerol dimycocerosate (Mtb) [extracellular space]
   Genes: HAOEBK_01842

107. Diphosphate transport in via ABC system
   ATP [cytosol] + H2O [cytosol] + Diphosphate [extracellular space] → ADP [cytosol] + H+ [cytosol] + Phosphate [cytosol] + Diphosphate [cytosol]
   Genes: HAOEBK_02337

108. Tripeptide Opp3 transport
   ATP [cytosol] + H2O [cytosol] + Proline-histidine-glutamine tripeptide [extracellular space] → ADP [cytosol] + H+ [cytosol] + Phosphate [cytosol] + Proline-histidine-glutamine tripeptide [cytosol]
   Genes: HAOEBK_00607 and HAOEBK_01496

109. L-proline transport via ABC system
   ATP [cytosol] + H2O [cytosol] + L-Proline [extracellular space] → ADP [cytosol] + H+ [cytosol] + Phosphate [cytosol] + L-Proline [cytosol]
   Genes: HAOEBK_01121 or HAOEBK_01670 or HAOEBK_05290 or (HAOEBK_01766 and HAOEBK_04261) or (HAOEBK_00095 and HAOEBK_01766 and HAOEBK_01767)

110. Putrescine transport via ABC system, EC 3.6.3.31
   ATP [cytosol] + H2O [cytosol] + Putrescine [extracellular space] → ADP [cytosol] + H+ [cytosol] + Phosphate [cytosol] + Putrescine [cytosol]
   Genes: HAOEBK_00188 or HAOEBK_02600 or HAOEBK_04522 or HAOEBK_04557 or HAOEBK_05970 or (HAOEBK_00994 and HAOEBK_01621) or (HAOEBK_00076 and HAOEBK_00077 and HAOEBK_00993) or (HAOEBK_00078 and HAOEBK_01786 and HAOEBK_04520) or (HAOEBK_00994 and HAOEBK_00996 and HAOEBK_01786) or (HAOEBK_00076 and HAOEBK_00078 and HAOEBK_01786 and HAOEBK_02661)

111. Agmatine/putrescine antiporter (periplasm)
   Agmatine [periplasm] + Putrescine [cytosol] ⇌ Agmatine [cytosol] + Putrescine [periplasm]

112. Raffinose transport in via proton symport
   H+ [extracellular space] + Raffinose [extracellular space] → H+ [cytosol] + Raffinose [cytosol]

113. L-rhamnose transport (ATP-dependent)
   ATP [cytosol] + H2O [cytosol] + L-Rhamnose [extracellular space] → ADP [cytosol] + H+ [cytosol] + Phosphate [cytosol] + L-Rhamnose [cytosol]
   Genes: HAOEBK_00197 and HAOEBK_00607 and HAOEBK_01584 and HAOEBK_01585 and HAOEBK_01586

114. SALCt
   Salicylate [extracellular space] ⇌ Salicylate [cytosol]

115. Tripeptide transport
   ATP [cytosol] + H2O [cytosol] + Serine-glutamine-glycine tripeptide [extracellular space] → ADP [cytosol] + H+ [cytosol] + Phosphate [cytosol] + Serine-glutamine-glycine tripeptide [cytosol]
   Genes: HAOEBK_00607 and HAOEBK_01496

116. L-serine transport via ABC system (periplasm)
   ATP [cytosol] + H2O [cytosol] + L-Serine [periplasm] → ADP [cytosol] + H+ [cytosol] + Phosphate [cytosol] + L-Serine [cytosol]
   Genes: HAOEBK_00268 and HAOEBK_00269 and HAOEBK_00509

117. SKMt2
   H+ [extracellular space] + Shikimate [extracellular space] → H+ [cytosol] + Shikimate [cytosol]
   Genes: HAOEBK_04465

118. Siderophore Mediated Iron Acquisition: Staphyloferrin B transport via ABC
   ATP [cytosol] + H2O [cytosol] + Iron bound extracellular staphyloferrin A [extracellular space] → ADP [cytosol] + Iron (Fe3+) [cytosol] + H+ [cytosol] + Phosphate [cytosol] + Staphyloferrin A [cytosol]
   Genes: HAOEBK_00425

119. STFRNAt
   Staphyloferrin A [cytosol] → Staphyloferrin A [extracellular space]
   Genes: HAOEBK_00854

120. Sulfate transport in via proton symport
   H+ [extracellular space] + Sulfate [extracellular space] → H+ [cytosol] + Sulfate [cytosol]
   Genes: HAOEBK_01769 or HAOEBK_05638

121. Spermidine transport via ABC system, EC 3.6.3.31
   ATP [cytosol] + H2O [cytosol] + Spermidine [extracellular space] → ADP [cytosol] + H+ [cytosol] + Phosphate [cytosol] + Spermidine [cytosol]
   Genes: HAOEBK_01786 or (HAOEBK_00994 and HAOEBK_01621) or (HAOEBK_00076 and HAOEBK_00077 and HAOEBK_00993) or (HAOEBK_00078 and HAOEBK_01786 and HAOEBK_04520) or (HAOEBK_00076 and HAOEBK_00078 and HAOEBK_01786 and HAOEBK_02661)

122. Sucrose ABC transporter (periplasm)
   ATP [cytosol] + H2O [cytosol] + Sucrose [periplasm] → ADP [cytosol] + H+ [cytosol] + Phosphate [cytosol] + Sucrose [cytosol]
   Genes: HAOEBK_00099 and HAOEBK_02577 and HAOEBK_02578 and HAOEBK_02579

123. Sucrose transport via PEP:Pyr PTS
   Phosphoenolpyruvate [cytosol] + Sucrose [extracellular space] → Pyruvate [cytosol] + Sucrose 6-phosphate [cytosol]
   Genes: HAOEBK_05418 or (HAOEBK_05418 and HAOEBK_05907)

124. Sulfoacetate transport via ABC system
   ATP [cytosol] + H2O [cytosol] + Sulfoacetate [extracellular space] → ADP [cytosol] + H+ [cytosol] + Phosphate [cytosol] + Sulfoacetate [cytosol]
   Genes: HAOEBK_01685 and HAOEBK_04935

125. Sulfate transport via ABC system, EC 3.6.3.25
   ATP [cytosol] + H2O [cytosol] + Sulfate [extracellular space] → ADP [cytosol] + H+ [cytosol] + Phosphate [cytosol] + Sulfate [cytosol]
   Genes: HAOEBK_01329 or HAOEBK_02976 or HAOEBK_04580 or (HAOEBK_02976 and HAOEBK_02980) or (HAOEBK_00889 and HAOEBK_01010 and HAOEBK_04521) or (HAOEBK_04580 and HAOEBK_04581 and HAOEBK_04582 and HAOEBK_04583)

126. Taurine transport via ABC system, EC 3.6.3.36
   ATP [cytosol] + H2O [cytosol] + Taurine [extracellular space] → ADP [cytosol] + H+ [cytosol] + Phosphate [cytosol] + Taurine [cytosol]
   Genes: HAOEBK_01219 or HAOEBK_01508 or HAOEBK_01683 or (HAOEBK_01683 and HAOEBK_01684) or (HAOEBK_01685 and HAOEBK_04935)

127. Thiamine transport via ABC system
   ATP [cytosol] + H2O [cytosol] + Thiamin [extracellular space] → ADP [cytosol] + H+ [cytosol] + Phosphate [cytosol] + Thiamin [cytosol]
   Genes: HAOEBK_02886

128. Trehalose  transport via ABC system
   ATP [cytosol] + H2O [cytosol] + Trehalose [extracellular space] → ADP [cytosol] + H+ [cytosol] + Phosphate [cytosol] + Trehalose [cytosol]
   Genes: HAOEBK_06223 or (HAOEBK_01003 and HAOEBK_01004 and HAOEBK_01090)

129. Trehalose transport via PEP:Pyr PTS, EC 2.7.1.69
   Phosphoenolpyruvate [cytosol] + Trehalose [extracellular space] → Pyruvate [cytosol] + Alpha,alpha'-Trehalose 6-phosphate [cytosol]
   Genes: HAOEBK_05418 or (HAOEBK_05418 and HAOEBK_05907)

130. Thiosulfate transport via ABC system, EC 3.6.3.25
   ATP [cytosol] + H2O [cytosol] + Thiosulfate [extracellular space] → ADP [cytosol] + H+ [cytosol] + Phosphate [cytosol] + Thiosulfate [cytosol]
   Genes: HAOEBK_02976 or (HAOEBK_02976 and HAOEBK_02980) or (HAOEBK_00889 and HAOEBK_01010 and HAOEBK_04521)

131. Tetracyline/H+ Antiport
   H+ [extracellular space] + Tetracycline [cytosol] → H+ [cytosol] + Tetracycline [extracellular space]
   Genes: HAOEBK_05660

132. Uracil transport in via proton symport
   H+ [extracellular space] + Uracil [extracellular space] → H+ [cytosol] + Uracil [cytosol]
   Genes: HAOEBK_00467

133. L-valine transport via ABC system
   ATP [cytosol] + H2O [cytosol] + L-Valine [extracellular space] → ADP [cytosol] + H+ [cytosol] + Phosphate [cytosol] + L-Valine [cytosol]
   Genes: HAOEBK_01121 or HAOEBK_01670 or HAOEBK_05290 or (HAOEBK_00370 and HAOEBK_00371 and HAOEBK_01748 and HAOEBK_04961 and HAOEBK_04962)

134. L valine reversible transport via proton symport
   H+ [extracellular space] + L-Valine [extracellular space] → H+ [cytosol] + L-Valine [cytosol]
   Genes: HAOEBK_00687

135. Xanthine transport in via proton symport
   H+ [extracellular space] + Xanthine [extracellular space] → H+ [cytosol] + Xanthine [cytosol]
   Genes: HAOEBK_01886 or HAOEBK_03303

136. D-xylose transport via ABC system
   ATP [cytosol] + H2O [cytosol] + D-Xylose [extracellular space] → ADP [cytosol] + H+ [cytosol] + Phosphate [cytosol] + D-Xylose [cytosol]
   Genes: (HAOEBK_00124 and HAOEBK_02509 and HAOEBK_05888) or (HAOEBK_00197 and HAOEBK_01584 and HAOEBK_01585 and HAOEBK_01586)

137. D-xylose transport in via proton symport
   H+ [extracellular space] + D-Xylose [extracellular space] → H+ [cytosol] + D-Xylose [cytosol]
   Genes: HAOEBK_00321 or HAOEBK_03951

138. Zinc transport via ABC system, EC 3.6.3.5
   ATP [cytosol] + H2O [cytosol] + Zinc [extracellular space] → ADP [cytosol] + H+ [cytosol] + Phosphate [cytosol] + Zinc [cytosol]
   Genes: HAOEBK_00703 or HAOEBK_02158 or (HAOEBK_02158 and HAOEBK_06001)

139. Acetoin transport via ABC system
   R Acetoin [extracellular space] + ATP [cytosol] + H2O [cytosol] → R Acetoin [cytosol] + ADP [cytosol] + H+ [cytosol] + Phosphate [cytosol]
   Genes: HAOEBK_03493 or (HAOEBK_03492 and HAOEBK_05655)

140. Acetoin efflux  via ABC system
   R Acetoin [cytosol] + ATP [cytosol] + H2O [cytosol] → R Acetoin [extracellular space] + ADP [cytosol] + H+ [cytosol] + Phosphate [cytosol]
   Genes: HAOEBK_03492 and HAOEBK_05655

141. Copper transport via ABC system, EC 3.6.3.4
   ATP [cytosol] + Copper [extracellular space] + H2O [cytosol] → ADP [cytosol] + Copper [cytosol] + H+ [cytosol] + Phosphate [cytosol]
   Genes: HAOEBK_04222

142. Copper export via ATPase, EC 3.6.3.4
   ATP [cytosol] + Copper [cytosol] + H2O [cytosol] → ADP [cytosol] + Copper [extracellular space] + H+ [cytosol] + Phosphate [cytosol]
   Genes: HAOEBK_04222

143. Nitrite transport in via proton symport, reversible
   H+ [extracellular space] + Nitrite [extracellular space] → H+ [cytosol] + Nitrite [cytosol]
   Genes: HAOEBK_05651

144. Nitrate transport in via nitrite antiport
   Nitrite [cytosol] + Nitrate [extracellular space] → Nitrite [extracellular space] + Nitrate [cytosol]
   Genes: HAOEBK_05651

145. D-ribose transport via ABC system, EC 3.6.3.17
   ATP [cytosol] + H2O [cytosol] + D-Ribose [extracellular space] → ADP [cytosol] + H+ [cytosol] + Phosphate [cytosol] + D-Ribose [cytosol]
   Genes: (HAOEBK_00321 and HAOEBK_04430) or (HAOEBK_01037 and HAOEBK_04867) or (HAOEBK_01046 and HAOEBK_01720) or (HAOEBK_00123 and HAOEBK_01044 and HAOEBK_01046) or (HAOEBK_00318 and HAOEBK_00321 and HAOEBK_01661) or (HAOEBK_01458 and HAOEBK_01459 and HAOEBK_04867) or (HAOEBK_04867 and HAOEBK_05208 and HAOEBK_05368) or (HAOEBK_01003 and HAOEBK_01004 and HAOEBK_01090 and HAOEBK_05467) or (HAOEBK_01038 and HAOEBK_01459 and HAOEBK_01460 and HAOEBK_05885)

146. D ribose transport out via ABC system
   ATP [cytosol] + H2O [cytosol] + D-Ribose [cytosol] → ADP [cytosol] + H+ [cytosol] + Phosphate [cytosol] + D-Ribose [extracellular space]
   Genes: HAOEBK_01038 and HAOEBK_01459 and HAOEBK_01460 and HAOEBK_05885

Genes: HAOEBK_05418, HAOEBK_05907, HAOEBK_03493, HAOEBK_03492, HAOEBK_05655, HAOEBK_01121, HAOEBK_01670, HAOEBK_05290, HAOEBK_00370, HAOEBK_00371, HAOEBK_01748, HAOEBK_04961, HAOEBK_04962, HAOEBK_04917, HAOEBK_00320, HAOEBK_00321, HAOEBK_03951, HAOEBK_06111, HAOEBK_02062, HAOEBK_05710, HAOEBK_02885, HAOEBK_01685, HAOEBK_04935, HAOEBK_04686, HAOEBK_06180, HAOEBK_00968, HAOEBK_00703, HAOEBK_04143, HAOEBK_04499, HAOEBK_02886, HAOEBK_02887, HAOEBK_05288, HAOEBK_05289, HAOEBK_05346, HAOEBK_04222, HAOEBK_00217, HAOEBK_00198, HAOEBK_00704, HAOEBK_01385, HAOEBK_01825, HAOEBK_00425, HAOEBK_00423, HAOEBK_06041, HAOEBK_00451, HAOEBK_01329, HAOEBK_02977, HAOEBK_02978, HAOEBK_02979, HAOEBK_00167, HAOEBK_05908, HAOEBK_02241, HAOEBK_01152, HAOEBK_01013, HAOEBK_00197, HAOEBK_00607, HAOEBK_01021, HAOEBK_00297, HAOEBK_04430, HAOEBK_00318, HAOEBK_01661, HAOEBK_01003, HAOEBK_01004, HAOEBK_01090, HAOEBK_05467, HAOEBK_05523, HAOEBK_05995, HAOEBK_00867, HAOEBK_01429, HAOEBK_01766, HAOEBK_01775, HAOEBK_04261, HAOEBK_00095, HAOEBK_01767, HAOEBK_00494, HAOEBK_01211, HAOEBK_01662, HAOEBK_01401, HAOEBK_06222, HAOEBK_00268, HAOEBK_00269, HAOEBK_00509, HAOEBK_03855, HAOEBK_03856, HAOEBK_03857, HAOEBK_03858, HAOEBK_01383, HAOEBK_01467, HAOEBK_00445, HAOEBK_04806, HAOEBK_00535, HAOEBK_04038, HAOEBK_05732, HAOEBK_02401, HAOEBK_02402, HAOEBK_02403, HAOEBK_01855, HAOEBK_01856, HAOEBK_01858, HAOEBK_00710, HAOEBK_00712, HAOEBK_00713, HAOEBK_00687, HAOEBK_00752, HAOEBK_02219, HAOEBK_00058, HAOEBK_00100, HAOEBK_06223, HAOEBK_00280, HAOEBK_00998, HAOEBK_05400, HAOEBK_01199, HAOEBK_01198, HAOEBK_02983, HAOEBK_03800, HAOEBK_00640, HAOEBK_02726, HAOEBK_02976, HAOEBK_02980, HAOEBK_03089, HAOEBK_03088, HAOEBK_03090, HAOEBK_00199, HAOEBK_00447, HAOEBK_05651, HAOEBK_02337, HAOEBK_02334, HAOEBK_02335, HAOEBK_02336, HAOEBK_01842, HAOEBK_01496, HAOEBK_00188, HAOEBK_02600, HAOEBK_04522, HAOEBK_04557, HAOEBK_05970, HAOEBK_00994, HAOEBK_01621, HAOEBK_00076, HAOEBK_00077, HAOEBK_00993, HAOEBK_00078, HAOEBK_01786, HAOEBK_04520, HAOEBK_00996, HAOEBK_02661, HAOEBK_01037, HAOEBK_04867, HAOEBK_01046, HAOEBK_01720, HAOEBK_00123, HAOEBK_01044, HAOEBK_01458, HAOEBK_01459, HAOEBK_05208, HAOEBK_05368, HAOEBK_01038, HAOEBK_01460, HAOEBK_05885, HAOEBK_01584, HAOEBK_01585, HAOEBK_01586, HAOEBK_04465, HAOEBK_01769, HAOEBK_05638, HAOEBK_00854, HAOEBK_00099, HAOEBK_02577, HAOEBK_02578, HAOEBK_02579, HAOEBK_04580, HAOEBK_00889, HAOEBK_01010, HAOEBK_04521, HAOEBK_04581, HAOEBK_04582, HAOEBK_04583, HAOEBK_01219, HAOEBK_01508, HAOEBK_01683, HAOEBK_01684, HAOEBK_05660, HAOEBK_00467, HAOEBK_01886, HAOEBK_03303, HAOEBK_00124, HAOEBK_02509, HAOEBK_05888, HAOEBK_02158, HAOEBK_06001